One subsystem of blankName (SysBioChalmers/Yarrowia_Multifactor), a genome-scale metabolic model of Yarrowia lipolytica CLIB122: 127 reactions and 16 genes.

- 3-oxooctadecanoyl-CoA + CoA -> acetyl-CoA + palmitoyl-CoA in the peroxisome. acetyl-CoA C-acyltransferase (palmitoyl-CoA), encoded by YALI0E18568g.
- palmitoyl-CoA + oxygen -> hydrogen peroxide + hexadec-2-enoyl-CoA in the peroxisome. acyl-CoA oxidase (hexadecanoyl-CoA), encoded by YALI0D24750g.
- decanoyl-CoA + oxygen -> hydrogen peroxide + trans-dec-2-enoyl-CoA in the peroxisome. acyl-CoA oxidase (decanoyl-CoA), encoded by YALI0D24750g.
- lauroyl-CoA + oxygen -> hydrogen peroxide + trans-dodec-2-enoyl-CoA in the peroxisome. acyl-CoA oxidase (dodecanoyl-CoA), encoded by YALI0D24750g.
- oxygen + hexacosanoyl-CoA -> hydrogen peroxide + trans-hexacos-2-enoyl-CoA in the peroxisome. acyl-CoA oxidase (hexacosanoyl-CoA), encoded by YALI0D24750g.
- myristoyl-CoA + oxygen -> hydrogen peroxide + trans-tetradec-2-enoyl-CoA in the peroxisome. acyl-CoA oxidase (tetradecanoyl-CoA), encoded by YALI0D24750g.
- 21 H+_p+1 + 7 malonyl-CoA + 14 NADPH + acetyl-CoA -> palmitoyl-CoA + 7 H2O + 14 NADP(+) + 7 CoA + 7 CO2 in the cytoplasm. fatty-acyl-CoA synthase (n-C16:0CoA), encoded by YALI0B15059g and YALI0B19382g.
- 24 H+_p+1 + 8 malonyl-CoA + 16 NADPH + acetyl-CoA -> stearoyl-CoA + 8 H2O + 16 NADP(+) + 8 CoA + 8 CO2 in the cytoplasm. fatty-acyl-CoA synthase (n-C18:0CoA), encoded by YALI0B15059g and YALI0B19382g.
- ATP + laurate + CoA -> lauroyl-CoA + AMP + diphosphate in the endoplasmic reticulum membrane. fatty-acid--CoA ligase (dodecanoate), ER membrane, encoded by YALI0D17864g.
- ATP + myristate + CoA -> myristoyl-CoA + AMP + diphosphate in the endoplasmic reticulum membrane. fatty-acid--CoA ligase (tetradecanoate), ER membrane, encoded by YALI0D17864g.
- ATP + palmitate + CoA -> palmitoyl-CoA + AMP + diphosphate in the endoplasmic reticulum membrane. fatty-acid--CoA ligase (hexadecanoate), ER membrane, encoded by YALI0D17864g.
- ATP + palmitoleate + CoA -> AMP + palmitoleoyl-CoA + diphosphate in the endoplasmic reticulum membrane. fatty-acid--CoA ligase (hexadecenoate), ER membrane, encoded by YALI0D17864g.
- ATP + stearate + CoA -> stearoyl-CoA + AMP + diphosphate in the endoplasmic reticulum membrane. fatty-acid--CoA ligase (octadecanoate), ER membrane, encoded by YALI0D17864g.
- ATP + oleate + CoA -> AMP + oleoyl-CoA + diphosphate in the endoplasmic reticulum membrane. fatty-acid--CoA ligase (octadecenoate), ER membrane, encoded by YALI0D17864g.
- ATP + laurate + CoA -> AMP + lauroyl-CoA + diphosphate in the lipid particle. fatty-acid--CoA ligase (dodecanoate), lipid particle, encoded by YALI0D17864g.
- ATP + myristate + CoA -> AMP + myristoyl-CoA + diphosphate in the lipid particle. fatty-acid--CoA ligase (tetradecanoate), lipid particle, encoded by YALI0D17864g.
- ATP + palmitate + CoA -> AMP + palmitoyl-CoA + diphosphate in the lipid particle. fatty-acid--CoA ligase (hexadecanoate), lipid particle, encoded by YALI0D17864g.
- ATP + palmitoleate + CoA -> AMP + palmitoleoyl-CoA + diphosphate in the lipid particle. fatty-acid--CoA ligase (hexadecenoate), lipid particle, encoded by YALI0D17864g.
- ATP + stearate + CoA -> AMP + stearoyl-CoA + diphosphate in the lipid particle. fatty-acid--CoA ligase (octadecanoate), lipid particle, encoded by YALI0D17864g.
- ATP + oleate + CoA -> AMP + oleoyl-CoA + diphosphate in the lipid particle. fatty-acid--CoA ligase (octadecenoate), lipid particle, encoded by YALI0D17864g.
- palmitoleate + CoA + ATP -> palmitoleoyl-CoA + AMP + diphosphate in the peroxisome. fatty-acid--CoA ligase (hexadecenoate), peroxisome, encoded by YALI0E16016g.
- palmitoleoyl-CoA + oxygen -> trans-2,cis-9-hexadecadienoyl-CoA + hydrogen peroxide in the peroxisome. acyl-CoA oxidase (palmitoleoyl-CoA), encoded by YALI0F10857g.
- trans-2,cis-9-hexadecadienoyl-CoA + H2O -> (R)-3-hydroxy-cis-hexadec-9-enoyl-CoA in the peroxisome. 2-enoyl-CoA hydratase (3-hydroxy-cis-hexadec-9-enoyl-CoA), encoded by YALI0E15378g.
- NAD + (R)-3-hydroxy-cis-hexadec-9-enoyl-CoA -> H+_p+1 + NADH + 3-oxo-cis-hexadec-9-enoyl-CoA in the peroxisome. 3-hydroxyacyl-CoA dehydrogenase (3-oxo-cis-hexadec-9-enoyl-CoA), encoded by YALI0E15378g.
- H+_p+1 + NADH + 3-oxohexacosanoyl-CoA -> NAD + (R)-3-hydroxyhexacosanoyl-CoA in the peroxisome. 3-hydroxyacyl-CoA dehydrogenase (3-oxohexacosanoyl-CoA) (reversible), encoded by YALI0E15378g.
- NAD + (R)-3-hydroxyhexacosanoyl-CoA -> H+_p+1 + NADH + 3-oxohexacosanoyl-CoA in the peroxisome. 3-hydroxyacyl-CoA dehydrogenase (3-oxohexacosanoyl-CoA), encoded by YALI0E15378g.
- H+_p+1 + trans-2,trans-4-dodecadienoyl-CoA + NADPH -> trans-dodec-3-enoyl-CoA + NADP(+) in the peroxisome. 2,4-dienoyl-CoA reductase (trans-2,trans-4-dodecadienoyl-CoA), encoded by YALI0C03003g.
- trans-dodec-3-enoyl-CoA -> trans-dodec-2-enoyl-CoA in the peroxisome. delta3,delta2-enoyl-CoA isomerase (trans-dodec-3-enoyl-CoA), encoded by YALI0B10406g.
- H+_p+1 + trans-2,trans-4-dodecadienoyl-CoA + NADPH -> trans-dodec-3-enoyl-CoA + NADP(+) in the peroxisome. 2,4-dienoyl-CoA reductase (trans-2,trans-4-dodecadienoyl-CoA), encoded by YALI0D01694g.
- H+_p+1 + trans-2,trans-4-dodecadienoyl-CoA + NADPH -> trans-dodec-3-enoyl-CoA + NADP(+) in the peroxisome. 2,4-dienoyl-CoA reductase (trans-2,trans-4-dodecadienoyl-CoA), encoded by YALI0E14322g.
- H+_p+1 + trans-2,trans-4-tetradecadienoyl-CoA + NADPH -> trans-tetradec-3-enoyl-CoA + NADP(+) in the peroxisome. 2,4-dienoyl-CoA reductase (trans-2,trans-4-tetradecadienoyl-CoA), encoded by YALI0C03003g.
- trans-tetradec-3-enoyl-CoA -> trans-tetradec-2-enoyl-CoA in the peroxisome. delta3,delta2-enoyl-CoA isomerase (trans-tetradec-3-enoyl-CoA), encoded by YALI0B10406g.
- H+_p+1 + trans-2,trans-4-tetradecadienoyl-CoA + NADPH -> trans-tetradec-3-enoyl-CoA + NADP(+) in the peroxisome. 2,4-dienoyl-CoA reductase (trans-2,trans-4-tetradecadienoyl-CoA), encoded by YALI0D01694g.
- H+_p+1 + trans-2,trans-4-tetradecadienoyl-CoA + NADPH -> trans-tetradec-3-enoyl-CoA + NADP(+) in the peroxisome. 2,4-dienoyl-CoA reductase (trans-2,trans-4-tetradecadienoyl-CoA), encoded by YALI0E14322g.
- CoA + 3-oxohexacosanoyl-CoA -> acetyl-CoA + tetracosanoyl-CoA in the peroxisome. acetyl-CoA C-acyltransferase (tetracosanoyl-CoA), encoded by YALI0E18568g.
- tetracosanoyl-CoA + oxygen -> trans-tetracos-2-enoyl-CoA + hydrogen peroxide in the peroxisome. acyl-CoA oxidase (tetracosanoyl-CoA), encoded by YALI0F10857g.
- trans-tetracos-2-enoyl-CoA + H2O -> (R)-3-hydroxytetracosanoyl-CoA in the peroxisome. 2-enoyl-CoA hydratase (3-hydroxytetracosanoyl-CoA), encoded by YALI0E15378g.
- NAD + (R)-3-hydroxytetracosanoyl-CoA -> H+_p+1 + NADH + 3-oxotetracosanoyl-CoA in the peroxisome. 3-hydroxyacyl-CoA dehydrogenase (3-oxotetracosanoyl-CoA), encoded by YALI0E15378g.
- 3-oxotetracosanoyl-CoA + CoA -> docosanoyl-CoA + acetyl-CoA in the peroxisome. acetyl-CoA C-acyltransferase (docosanoyl-CoA), encoded by YALI0E18568g.
- docosanoyl-CoA + oxygen -> trans-docos-2-enoyl-CoA + hydrogen peroxide in the peroxisome. acyl-CoA oxidase (docosanoyl-CoA), encoded by YALI0F10857g.
- trans-docos-2-enoyl-CoA + H2O -> (R)-3-hydroxydocosanoyl-CoA in the peroxisome. 2-enoyl-CoA hydratase (3-hydroxydocosanoyl-CoA), encoded by YALI0E15378g.
- NAD + (R)-3-hydroxydocosanoyl-CoA -> H+_p+1 + NADH + 3-oxodocosanoyl-CoA in the peroxisome. 3-hydroxyacyl-CoA dehydrogenase (3-oxodocosanoyl-CoA), encoded by YALI0E15378g.
- 3-oxodocosanoyl-CoA + CoA -> icosanoyl-CoA + acetyl-CoA in the peroxisome. acetyl-CoA C-acyltransferase (icosanoyl-CoA), encoded by YALI0E18568g.
- icosanoyl-CoA + oxygen -> trans-icos-2-enoyl-CoA + hydrogen peroxide in the peroxisome. acyl-CoA oxidase (icosanoyl-CoA), encoded by YALI0F10857g.
- trans-icos-2-enoyl-CoA + H2O -> (R)-3-hydroxyicosanoyl-CoA in the peroxisome. 2-enoyl-CoA hydratase (3-hydroxyicosanoyl-CoA), encoded by YALI0E15378g.
- NAD + (R)-3-hydroxyicosanoyl-CoA -> H+_p+1 + NADH + 3-oxoicosanoyl-CoA in the peroxisome. 3-hydroxyacyl-CoA dehydrogenase (3-oxoicosanoyl-CoA), encoded by YALI0E15378g.
- 3-oxoicosanoyl-CoA + CoA -> acetyl-CoA + stearoyl-CoA in the peroxisome. acetyl-CoA C-acyltransferase (stearoyl-CoA), encoded by YALI0E18568g.
- oxygen + stearoyl-CoA -> hydrogen peroxide + trans-octadec-2-enoyl-CoA in the peroxisome. acyl-CoA oxidase (octadecanoyl-CoA), encoded by YALI0D24750g.
- trans-icos-2-enoyl-CoA + H2O -> (R)-3-hydroxyicosanoyl-CoA in the peroxisome. 2-enoyl-CoA hydratase (3-hydroxyicosanoyl-CoA), encoded by YALI0F11935g.
- icosanoyl-CoA + oxygen -> trans-icos-2-enoyl-CoA + hydrogen peroxide in the peroxisome. acyl-CoA oxidase (icosanoyl-CoA), encoded by YALI0D27654g.
- icosanoyl-CoA + oxygen -> trans-icos-2-enoyl-CoA + hydrogen peroxide in the peroxisome. acyl-CoA oxidase (icosanoyl-CoA), encoded by YALI0C23859g.
- trans-docos-2-enoyl-CoA + H2O -> (R)-3-hydroxydocosanoyl-CoA in the peroxisome. 2-enoyl-CoA hydratase (3-hydroxydocosanoyl-CoA), encoded by YALI0F11935g.
- docosanoyl-CoA + oxygen -> trans-docos-2-enoyl-CoA + hydrogen peroxide in the peroxisome. acyl-CoA oxidase (docosanoyl-CoA), encoded by YALI0D27654g.
- docosanoyl-CoA + oxygen -> trans-docos-2-enoyl-CoA + hydrogen peroxide in the peroxisome. acyl-CoA oxidase (docosanoyl-CoA), encoded by YALI0C23859g.
- trans-tetracos-2-enoyl-CoA + H2O -> (R)-3-hydroxytetracosanoyl-CoA in the peroxisome. 2-enoyl-CoA hydratase (3-hydroxytetracosanoyl-CoA), encoded by YALI0F11935g.
- tetracosanoyl-CoA + oxygen -> trans-tetracos-2-enoyl-CoA + hydrogen peroxide in the peroxisome. acyl-CoA oxidase (tetracosanoyl-CoA), encoded by YALI0D27654g.
- tetracosanoyl-CoA + oxygen -> trans-tetracos-2-enoyl-CoA + hydrogen peroxide in the peroxisome. acyl-CoA oxidase (tetracosanoyl-CoA), encoded by YALI0C23859g.
- 3-oxo-cis-hexadec-9-enoyl-CoA + CoA -> cis-tetradec-7-enoyl-CoA + acetyl-CoA in the peroxisome. acetyl-CoA C-acyltransferase (cis-tetradec-7-enoyl-CoA), encoded by YALI0E18568g.
- cis-tetradec-7-enoyl-CoA + oxygen -> trans-2,cis-7-tetradecadienoyl-CoA + hydrogen peroxide in the peroxisome. acyl-CoA oxidase (cis-tetradec-7-enoyl-CoA), encoded by YALI0F10857g.
- trans-2,cis-7-tetradecadienoyl-CoA + H2O -> (R)-3-hydroxy-cis-tetradec-7-enoyl-CoA in the peroxisome. 2-enoyl-CoA hydratase (3-hydroxy-cis-tetradec-7-enoyl-CoA), encoded by YALI0E15378g.
- NAD + (R)-3-hydroxy-cis-tetradec-7-enoyl-CoA -> H+_p+1 + NADH + 3-oxo-cis-tetradec-7-enoyl-CoA in the peroxisome. 3-hydroxyacyl-CoA dehydrogenase (3-oxo-cis-tetradec-7-enoyl-CoA), encoded by YALI0E15378g.
- 3-oxo-cis-tetradec-7-enoyl-CoA + CoA -> cis-dodec-5-enoyl-CoA + acetyl-CoA in the peroxisome. acetyl-CoA C-acyltransferase (cis-dodec-5-enoyl-CoA), encoded by YALI0E18568g.
- cis-dodec-5-enoyl-CoA + oxygen -> trans-2,cis-5-dodecadienoyl-CoA + hydrogen peroxide in the peroxisome. acyl-CoA oxidase (cis-dodec-5-enoyl-CoA), encoded by YALI0F10857g.
- trans-2,cis-5-dodecadienoyl-CoA + H2O -> (R)-3-hydroxy-cis-dodec-5-enoyl-CoA in the peroxisome. 2-enoyl-CoA hydratase (3-hydroxy-cis-dodec-5-enoyl-CoA), encoded by YALI0E15378g.
- NAD + (R)-3-hydroxy-cis-dodec-5-enoyl-CoA -> H+_p+1 + NADH + 3-oxo-cis-dodec-5-enoyl-CoA in the peroxisome. 3-hydroxyacyl-CoA dehydrogenase (3-oxo-cis-dodec-5-enoyl-CoA), encoded by YALI0E15378g.
- 3-oxo-cis-dodec-5-enoyl-CoA + CoA -> cis-dec-3-enoyl-CoA + acetyl-CoA in the peroxisome. acetyl-CoA C-acyltransferase (cis-dec-3-enoyl-CoA), encoded by YALI0E18568g.
- cis-dec-3-enoyl-CoA -> trans-dec-2-enoyl-CoA in the peroxisome. delta3,delta2-enoyl-CoA isomerase (cis-dec-3-enoyl-CoA), encoded by YALI0B10406g.
- trans-2,cis-5-dodecadienoyl-CoA -> trans-3,cis-5-dodecadienoyl-CoA in the peroxisome. delta3,delta2-enoyl-CoA isomerase (trans-2,cis-5-dodecadienoyl-CoA), encoded by YALI0B10406g.
- trans-3,cis-5-dodecadienoyl-CoA -> trans-2,trans-4-dodecadienoyl-CoA in the peroxisome. delta(3,5)-delta(2,4)-dienoyl-CoA isomerase (trans-3,cis-5-dodecadienoyl-CoA), encoded by YALI0B10406g.
- cis-dodec-5-enoyl-CoA + oxygen -> trans-2,cis-5-dodecadienoyl-CoA + hydrogen peroxide in the peroxisome. acyl-CoA oxidase (cis-dodec-5-enoyl-CoA), encoded by YALI0D27654g.
- cis-dodec-5-enoyl-CoA + oxygen -> trans-2,cis-5-dodecadienoyl-CoA + hydrogen peroxide in the peroxisome. acyl-CoA oxidase (cis-dodec-5-enoyl-CoA), encoded by YALI0C23859g.
- cis-tetradec-7-enoyl-CoA + oxygen -> trans-2,cis-7-tetradecadienoyl-CoA + hydrogen peroxide in the peroxisome. acyl-CoA oxidase (cis-tetradec-7-enoyl-CoA), encoded by YALI0D27654g.
- cis-tetradec-7-enoyl-CoA + oxygen -> trans-2,cis-7-tetradecadienoyl-CoA + hydrogen peroxide in the peroxisome. acyl-CoA oxidase (cis-tetradec-7-enoyl-CoA), encoded by YALI0C23859g.
- palmitoleoyl-CoA + oxygen -> trans-2,cis-9-hexadecadienoyl-CoA + hydrogen peroxide in the peroxisome. acyl-CoA oxidase (palmitoleoyl-CoA), encoded by YALI0D27654g.
- palmitoleoyl-CoA + oxygen -> trans-2,cis-9-hexadecadienoyl-CoA + hydrogen peroxide in the peroxisome. acyl-CoA oxidase (palmitoleoyl-CoA), encoded by YALI0C23859g.
- CoA + ATP + stearate -> stearoyl-CoA + AMP + diphosphate in the peroxisome. fatty-acid--CoA ligase (octadecanoate), peroxisome, encoded by YALI0E16016g.
- oleate + CoA + ATP -> oleoyl-CoA + AMP + diphosphate in the peroxisome. fatty-acid--CoA ligase (octadecenoate), peroxisome, encoded by YALI0E16016g.
- oleoyl-CoA + oxygen -> trans-2,cis-9-octadecadienoyl-CoA + hydrogen peroxide in the peroxisome. acyl-CoA oxidase (oleoyl-CoA), encoded by YALI0F10857g.
- trans-2,cis-9-octadecadienoyl-CoA + H2O -> (R)-3-hydroxy-cis-octadec-9-enoyl-CoA in the peroxisome. 2-enoyl-CoA hydratase (3-hydroxy-cis-octadec-9-enoyl-CoA), encoded by YALI0E15378g.
- NAD + (R)-3-hydroxy-cis-octadec-9-enoyl-CoA -> H+_p+1 + NADH + 3-oxo-cis-octadec-9-enoyl-CoA in the peroxisome. 3-hydroxyacyl-CoA dehydrogenase (3-oxo-cis-octadec-9-enoyl-CoA), encoded by YALI0E15378g.
- 3-oxo-cis-octadec-9-enoyl-CoA + CoA -> cis-hexadec-7-enoyl-CoA + acetyl-CoA in the peroxisome. acetyl-CoA C-acyltransferase (cis-hexadec-7-enoyl-CoA), encoded by YALI0E18568g.
- cis-hexadec-7-enoyl-CoA + oxygen -> trans-2,cis-7-hexadecadienoyl-CoA + hydrogen peroxide in the peroxisome. acyl-CoA oxidase (cis-hexadec-7-enoyl-CoA), encoded by YALI0F10857g.
- trans-2,cis-7-hexadecadienoyl-CoA + H2O -> (R)-3-hydroxy-cis-hexadec-7-enoyl-CoA in the peroxisome. 2-enoyl-CoA hydratase (3-hydroxy-cis-hexadec-7-enoyl-CoA), encoded by YALI0E15378g.
- NAD + (R)-3-hydroxy-cis-hexadec-7-enoyl-CoA -> H+_p+1 + NADH + 3-oxo-cis-hexadec-7-enoyl-CoA in the peroxisome. 3-hydroxyacyl-CoA dehydrogenase (3-oxo-cis-hexadec-7-enoyl-CoA), encoded by YALI0E15378g.
- 3-oxo-cis-hexadec-7-enoyl-CoA + CoA -> cis-tetradec-5-enoyl-CoA + acetyl-CoA in the peroxisome. acetyl-CoA C-acyltransferase (cis-tetradec-5-enoyl-CoA), encoded by YALI0E18568g.
- cis-tetradec-5-enoyl-CoA + oxygen -> trans-2,cis-5-tetradecadienoyl-CoA + hydrogen peroxide in the peroxisome. acyl-CoA oxidase (cis-tetradec-5-enoyl-CoA), encoded by YALI0F10857g.
- trans-2,cis-5-tetradecadienoyl-CoA + H2O -> (R)-3-hydroxy-cis-tetradec-5-enoyl-CoA in the peroxisome. 2-enoyl-CoA hydratase (3-hydroxy-cis-tetradec-5-enoyl-CoA), encoded by YALI0E15378g.
- NAD + (R)-3-hydroxy-cis-tetradec-5-enoyl-CoA -> H+_p+1 + NADH + 3-oxo-cis-tetradec-5-enoyl-CoA in the peroxisome. 3-hydroxyacyl-CoA dehydrogenase (3-oxo-cis-tetradec-5-enoyl-CoA), encoded by YALI0E15378g.
- 3-oxo-cis-tetradec-5-enoyl-CoA + CoA -> cis-dodec-3-enoyl-CoA + acetyl-CoA in the peroxisome. acetyl-CoA C-acyltransferase (cis-dodec-3-enoyl-CoA), encoded by YALI0E18568g.
- cis-dodec-3-enoyl-CoA -> trans-dodec-2-enoyl-CoA in the peroxisome. delta3,delta2-enoyl-CoA isomerase (cis-dodec-3-enoyl-CoA), encoded by YALI0B10406g.
- trans-2,cis-5-tetradecadienoyl-CoA -> trans-3,cis-5-tetradecadienoyl-CoA in the peroxisome. delta3,delta2-enoyl-CoA isomerase (trans-2,cis-5-tetradecadienoyl-CoA), encoded by YALI0B10406g.
- trans-3,cis-5-tetradecadienoyl-CoA -> trans-2,trans-4-tetradecadienoyl-CoA in the peroxisome. delta(3,5)-delta(2,4)-dienoyl-CoA isomerase (trans-3,cis-5-tetradecadienoyl-CoA), encoded by YALI0B10406g.
- cis-tetradec-5-enoyl-CoA + oxygen -> trans-2,cis-5-tetradecadienoyl-CoA + hydrogen peroxide in the peroxisome. acyl-CoA oxidase (cis-tetradec-5-enoyl-CoA), encoded by YALI0D27654g.
- cis-tetradec-5-enoyl-CoA + oxygen -> trans-2,cis-5-tetradecadienoyl-CoA + hydrogen peroxide in the peroxisome. acyl-CoA oxidase (cis-tetradec-5-enoyl-CoA), encoded by YALI0C23859g.
- cis-hexadec-7-enoyl-CoA + oxygen -> trans-2,cis-7-hexadecadienoyl-CoA + hydrogen peroxide in the peroxisome. acyl-CoA oxidase (cis-hexadec-7-enoyl-CoA), encoded by YALI0D27654g.
- cis-hexadec-7-enoyl-CoA + oxygen -> trans-2,cis-7-hexadecadienoyl-CoA + hydrogen peroxide in the peroxisome. acyl-CoA oxidase (cis-hexadec-7-enoyl-CoA), encoded by YALI0C23859g.
- oleoyl-CoA + oxygen -> trans-2,cis-9-octadecadienoyl-CoA + hydrogen peroxide in the peroxisome. acyl-CoA oxidase (oleoyl-CoA), encoded by YALI0D27654g.
- oleoyl-CoA + oxygen -> trans-2,cis-9-octadecadienoyl-CoA + hydrogen peroxide in the peroxisome. acyl-CoA oxidase (oleoyl-CoA), encoded by YALI0C23859g.
- CoA + arachidate + ATP -> AMP + diphosphate + icosanoyl-CoA in the cell envelope. fatty-acid--CoA ligase (arachidate), cell envelope, encoded by YALI0D17864g.
- CoA + behenate + ATP -> AMP + diphosphate + docosanoyl-CoA in the cell envelope. fatty-acid--CoA ligase (behenate), cell envelope, encoded by YALI0D17864g.
- CoA + lignoceric acid + ATP -> AMP + diphosphate + tetracosanoyl-CoA in the cell envelope. fatty-acid--CoA ligase (lignoceric acid), cell envelope, encoded by YALI0D17864g.
- CoA + cerotic acid + ATP -> AMP + diphosphate + hexacosanoyl-CoA in the cell envelope. fatty-acid--CoA ligase (cerotic acid), cell envelope, encoded by YALI0D17864g.
- ATP + behenate + CoA -> docosanoyl-CoA + AMP + diphosphate in the endoplasmic reticulum membrane. fatty-acid--CoA ligase (behenate), ER membrane, encoded by YALI0D17864g.
- ATP + lignoceric acid + CoA -> tetracosanoyl-CoA + AMP + diphosphate in the endoplasmic reticulum membrane. fatty-acid--CoA ligase (lignoceric acid), ER membrane, encoded by YALI0D17864g.
- ATP + cerotic acid + CoA -> hexacosanoyl-CoA + AMP + diphosphate in the endoplasmic reticulum membrane. fatty-acid--CoA ligase (cerotic acid), ER membrane, encoded by YALI0D17864g.
- ATP + behenate + CoA -> AMP + docosanoyl-CoA + diphosphate in the lipid particle. fatty-acid--CoA ligase (behenate), lipid particle, encoded by YALI0D17864g.
- ATP + lignoceric acid + CoA -> AMP + tetracosanoyl-CoA + diphosphate in the lipid particle. fatty-acid--CoA ligase (lignoceric acid), lipid particle, encoded by YALI0D17864g.
- ATP + cerotic acid + CoA -> AMP + hexacosanoyl-CoA + diphosphate in the lipid particle. fatty-acid--CoA ligase (cerotic acid), lipid particle, encoded by YALI0D17864g.
- octanoyl-CoA + oxygen -> trans-oct-2-enoyl-CoA + hydrogen peroxide in the peroxisome. acyl-CoA oxidase (octanoyl-CoA), encoded by YALI0D24750g.
- trans-oct-2-enoyl-CoA + H2O -> (R)-3-hydroxyoctanoyl-CoA in the peroxisome. 2-enoyl-CoA hydratase (3-hydroxyoctanoyl-CoA), encoded by YALI0E15378g.
- NAD + (R)-3-hydroxyoctanoyl-CoA -> H+_p+1 + NADH + 3-oxooctanoyl-CoA in the peroxisome. 3-hydroxyacyl-CoA dehydrogenase (3-oxooctanoyl-CoA), encoded by YALI0E15378g.
- 3-oxooctanoyl-CoA + CoA -> hexanoyl-CoA + acetyl-CoA in the peroxisome. acetyl-CoA C-acyltransferase (hexanoyl-CoA), encoded by YALI0E18568g.
- hexanoyl-CoA + oxygen -> trans-hex-2-enoyl-CoA + hydrogen peroxide in the peroxisome. acyl-CoA oxidase (hexanoyl-CoA), encoded by YALI0D24750g.
- trans-hex-2-enoyl-CoA + H2O -> (R)-3-hydroxyhexanoyl-CoA in the peroxisome. 2-enoyl-CoA hydratase (3-hydroxyhexanoyl-CoA), encoded by YALI0E15378g.
- NAD + (R)-3-hydroxyhexanoyl-CoA -> H+_p+1 + NADH + 3-oxohexanoyl-CoA in the peroxisome. 3-hydroxyacyl-CoA dehydrogenase (3-oxohexanoyl-CoA), encoded by YALI0E15378g.
- 3-oxohexanoyl-CoA + CoA -> butanoyl-CoA + acetyl-CoA in the peroxisome. acetyl-CoA C-acyltransferase (butanoyl-CoA), encoded by YALI0E18568g.
- butanoyl-CoA + oxygen -> trans-but-2-enoyl-CoA + hydrogen peroxide in the peroxisome. acyl-CoA oxidase (butanoyl-CoA), encoded by YALI0D24750g.
- trans-but-2-enoyl-CoA + H2O -> (R)-3-hydroxybutanoyl-CoA in the peroxisome. 2-enoyl-CoA hydratase (3-hydroxybutanoyl-CoA), encoded by YALI0E15378g.
- NAD + (R)-3-hydroxybutanoyl-CoA -> H+_p+1 + NADH + acetoacetyl-CoA in the peroxisome. 3-hydroxyacyl-CoA dehydrogenase (3-oxobutanoyl-CoA), encoded by YALI0E15378g.
- acetoacetyl-CoA + CoA -> 2 acetyl-CoA in the peroxisome. acetyl-CoA C-acyltransferase (acetyl-CoA), encoded by YALI0E18568g.
- butanoyl-CoA + oxygen -> trans-but-2-enoyl-CoA + hydrogen peroxide in the peroxisome. acyl-CoA oxidase (butanoyl-CoA), encoded by YALI0D27654g.
- butanoyl-CoA + oxygen -> trans-but-2-enoyl-CoA + hydrogen peroxide in the peroxisome. acyl-CoA oxidase (butanoyl-CoA), encoded by YALI0C23859g.
- hexanoyl-CoA + oxygen -> trans-hex-2-enoyl-CoA + hydrogen peroxide in the peroxisome. acyl-CoA oxidase (hexanoyl-CoA), encoded by YALI0D27654g.
- hexanoyl-CoA + oxygen -> trans-hex-2-enoyl-CoA + hydrogen peroxide in the peroxisome. acyl-CoA oxidase (hexanoyl-CoA), encoded by YALI0C23859g.
- octanoyl-CoA + oxygen -> trans-oct-2-enoyl-CoA + hydrogen peroxide in the peroxisome. acyl-CoA oxidase (octanoyl-CoA), encoded by YALI0D27654g.
- octanoyl-CoA + oxygen -> trans-oct-2-enoyl-CoA + hydrogen peroxide in the peroxisome. acyl-CoA oxidase (octanoyl-CoA), encoded by YALI0C23859g.
- glutaryl-CoA + FAD -> crotonoyl-CoA + CO2 + FADH2 in the mitochondrion. glutaryl-CoA dehydrogenase, encoded by YALI0F23749g.

Subsystem: Fatty acid degradation